One subsystem of Path2Models BMID000000141168, a genome-scale metabolic model of Acidithiobacillus caldus (strain SM-1): 1 reaction and 1 gene.
The model assigns no subsystems; reactions are grouped by the KEGG pathway of their KEGG reaction, so a group may be only a fragment of its pathway. Arrows are two-way because the pipeline did not curate directions.

- 2 H2O + gamma-linolenate + an oxidized electron acceptor <=> AH2 + linoleate + dioxygen in the intracellular. Linoleoyl-CoA,hydrogen-donor:oxygen oxidoreductase (EC 1.14.19.-, 1.14.19.3), encoded by MetaCyc_GJBS_1670_MONOMER.

Subsystem: Linoleic acid metabolism